Organism: Homo sapiens
Category: Metabolite Pathway / Metabolic

Summary
A triglyceride (TG, triacylglycerol, TAG, or triacylglyceride) is an ester derived from glycerol and three fatty acids. Triglycerides are the main constituents of body fat in humans and other animals, as well as vegetable fat. They are also present in the blood to enable the bidirectional transference of adipose fat and blood glucose from the liver, and are a major component of human skin oils. (Wikipedia) De novo biosynthesis of triglycerides is also known as the phosphatidic acid pathway, and it is mainly associated with the liver and adipose tissue. All membrane-localized enzymes are coloured dark green in the image. First, dihydroxyacetone phosphate (or glycerone phosphate) from glycolysis is used by the cytosolic enzyme glycerol-3-phosphate dehydrogenase [NAD(+)] to synthesize sn-glycerol 3-phosphate. Second, the mitochondrial outer membrane enzyme glycerol-3-phosphate acyltransferase esterifies an acyl-group to the sn-1 position of sn-glycerol 3-phosphate to form 1-acyl-sn-glycerol 3-phosphate (lysophosphatidic acid or LPA). The next three steps are localized to the endoplasmic reticulum membrane. The enzyme 1-acyl-sn-glycerol-3-phosphate acyltransferase converts LPA into phosphatidic acid (1,2-diacyl-sn-glycerol 3-phosphate) by esterifying an acyl-group to the sn-2 position of the glycerol backbone. Next, magnesium-dependent phosphatidate phosphatase catalyzes the conversion of phosphatidic acid into diacylglycerol. Last, the enzyme diacylglycerol O-acyltransferase synthesizes triacylglycerol from diacylglycerol and a fatty acyl-CoA.

Reactions and transport
1. NADH + Dihydroxyacetone phosphate + Hydrogen Ion => NAD + Glycerol 3-phosphate; catalyst: Glycerol-3-phosphate dehydrogenase [NAD(+)], cytoplasmic (GPD1)
2. Docosadienoyl-CoA + Glycerol 3-phosphate => Coenzyme A + LPA(22:2(13Z,16Z)/0:0); catalyst: Glycerol-3-phosphate acyltransferase 1, mitochondrial (GPAM)
3. LPA(22:2(13Z,16Z)/0:0) + Tetradecanoyl-CoA => Coenzyme A + PA(22:2(13Z,16Z)/14:0); catalyst: 1-acyl-sn-glycerol-3-phosphate acyltransferase alpha (AGPAT1)
4. PA(22:2(13Z,16Z)/14:0) + Water => DG(22:2(13Z,16Z)/14:0/0:0) + Phosphate; catalyst: Phosphatidate phosphatase LPIN1 (LPIN1)
5. DG(22:2(13Z,16Z)/14:0/0:0) + Adrenoyl-CoA => Coenzyme A + TG(22:2(13Z,16Z)/14:0/22:4(7Z,10Z,13Z,16Z)); catalyst: Diacylglycerol O-acyltransferase 1 (DGAT1)

Linked pathways
Glycolysis via Dihydroxyacetone phosphate

Proteins
Glycerol-3-phosphate acyltransferase 1, mitochondrial (GPAM, Q9HCL2); Glycerol-3-phosphate dehydrogenase [NAD(+)], cytoplasmic (GPD1, P21695); 1-acyl-sn-glycerol-3-phosphate acyltransferase alpha (AGPAT1, Q99943); Diacylglycerol O-acyltransferase 1 (DGAT1, O75907); Phosphatidate phosphatase LPIN1 (LPIN1, Q14693)

Metabolites
Adrenoyl-CoA; Coenzyme A; DG(22:2(13Z,16Z)/14:0/0:0); Dihydroxyacetone phosphate; Docosadienoyl-CoA; Glycerol 3-phosphate; Hydrogen Ion; LPA(22:2(13Z,16Z)/0:0); NAD; NADH; PA(22:2(13Z,16Z)/14:0); Phosphate; TG(22:2(13Z,16Z)/14:0/22:4(7Z,10Z,13Z,16Z)); Tetradecanoyl-CoA; Water

References
PMID 18238778, PMID 21873652, PMID 16214399, PMID 8944226, PMID 24549054, PMID 7772607, PMID 14702039, PMID 17974005

Pathway: De Novo Triacylglycerol Biosynthesis TG(22:2(13Z,16Z)/14:0/22:4(7Z,10Z,13Z,16Z)) (SMP0024976, PW025851)